Glycolysis / Gluconeogenesis in Apilactobacillus kunkeei
Subsystem of Lactobacillus kunkeei strain MP2 (Tjmoutinho/Lactobacillus), a genome-scale metabolic model of Apilactobacillus kunkeei. It holds 15 reactions and 18 genes.
The model file names no subsystems; reactions are grouped by the subsystem or pathway that their identifiers have in BiGG, VMH, KEGG or MetaCyc, so a group may be only a fragment of its pathway.

1. ITP:oxaloacetate carboxy-lyase (adding ITP; phosphoenolpyruvate-forming), EC 4.1.1.32
   Oxaloacetate + ITP <-> CO2 + Phosphoenolpyruvate + IDP  (cytosol)
   Genes: 148814_._5_._peg_._386

2. ATP:pyruvate 2-O-phosphotransferase, EC 2.7.1.40
   ATP + Pyruvate <-> ADP + Phosphoenolpyruvate + H+  (cytosol)
   Genes: 148814_._5_._peg_._161

3. 2-phospho-D-glycerate hydro-lyase (phosphoenolpyruvate-forming), EC 4.2.1.11
   2-Phospho-D-glycerate <-> H2O + Phosphoenolpyruvate  (cytosol)
   Genes: 148814_._5_._peg_._930

4. D-Glyceraldehyde-3-phosphate:NAD+ oxidoreductase(phosphorylating), EC 1.2.1.12, 1.2.1.59
   NAD + Phosphate + Glyceraldehyde3-phosphate <-> NADH + H+ + 1,3-Bisphospho-D-glycerate  (cytosol)
   Genes: 148814_._5_._peg_._927

5. ATP:3-phospho-D-glycerate 1-phosphotransferase, EC 2.7.2.3
   ATP + 3-Phosphoglycerate <-> ADP + 1,3-Bisphospho-D-glycerate  (cytosol)
   Genes: 148814_._5_._peg_._928

6. GTP:oxaloacetate carboxy-lyase (adding GTP;phosphoenolpyruvate-forming), EC 4.1.1.32
   Oxaloacetate + GTP -> CO2 + GDP + Phosphoenolpyruvate  (cytosol)
   Genes: 148814_._5_._peg_._386

7. (S)-Lactate:NAD+ oxidoreductase, EC 1.1.1.27
   NAD + L-Lactate <-> NADH + Pyruvate + H+  (cytosol)
   Genes: (148814_._5_._peg_._1241 or 148814_._5_._peg_._499) or (148814_._5_._peg_._1241 or 148814_._5_._peg_._499)

8. pyruvate:thiamin diphosphate acetaldehydetransferase (decarboxylating), EC 1.2.4.1, 2.2.1.6, 4.1.1.1
   Pyruvate + TPP + H+ -> CO2 + 2-Hydroxyethyl-ThPP  (cytosol)
   Genes: 148814_._5_._peg_._519

9. D-glyceraldehyde-3-phosphate aldose-ketose-isomerase, EC 5.3.1.1
   Glyceraldehyde3-phosphate <-> Glycerone-phosphate  (cytosol)
   Genes: 148814_._5_._peg_._929

10. ATP:beta-D-glucose 6-phosphotransferase, EC 2.7.1.1, 2.7.1.2
   ATP + beta-D-Glucose <-> ADP + H+ + beta-D-Glucose 6-phosphate  (cytosol)
   Genes: 148814_._5_._peg_._207

11. beta-D-Glucose 6-phosphate ketol-isomerase, EC 5.3.1.9
   beta-D-Glucose 6-phosphate <-> D-fructose-6-phosphate  (cytosol)
   Genes: 148814_._5_._peg_._217

12. alpha-D-Glucose 6-phosphate ketol-isomerase, EC 5.1.3.15, 5.3.1.9
   D-glucose-6-phosphate <-> beta-D-Glucose 6-phosphate  (cytosol)
   Genes: 148814_._5_._peg_._217

13. 2-Phospho-D-glycerate 2,3-phosphomutase, EC 5.4.2.1, 5.4.2.11, 5.4.2.12
   2-Phospho-D-glycerate <-> 3-Phosphoglycerate  (cytosol)
   Genes: 148814_._5_._peg_._1402 or 148814_._5_._peg_._867

14. Ethanol:NAD+ oxidoreductase, EC 1.1.1.1, 1.1.1.71
   NAD + Ethanol <-> NADH + H+ + Acetaldehyde  (cytosol)
   Genes: (148814_._5_._peg_._1129 or 148814_._5_._peg_._127 or 148814_._5_._peg_._620) or (148814_._5_._peg_._1129 or 148814_._5_._peg_._127 or 148814_._5_._peg_._620)

15. alpha-D-Glucose 1-phosphate 1,6-phosphomutase, EC 5.4.2.2, 5.4.2.5
   Glucose-1-phosphate <-> D-glucose-6-phosphate  (cytosol)
   Genes: 148814_._5_._peg_._1183 or 148814_._5_._peg_._114

Genes: 148814_._5_._peg_._386, 148814_._5_._peg_._161, 148814_._5_._peg_._927, 148814_._5_._peg_._217, 148814_._5_._peg_._1241, 148814_._5_._peg_._499, 148814_._5_._peg_._929, 148814_._5_._peg_._207, 148814_._5_._peg_._928, 148814_._5_._peg_._1402, 148814_._5_._peg_._867, 148814_._5_._peg_._1129, 148814_._5_._peg_._127, 148814_._5_._peg_._620, 148814_._5_._peg_._519, 148814_._5_._peg_._930, 148814_._5_._peg_._1183, 148814_._5_._peg_._114